One subsystem of Path2Models BMID000000140774, a genome-scale metabolic model of Enterobacter cloacae subsp. cloacae (strain ATCC 13047 / DSM 30054 / NBRC 13535 / NCDC 279-56): 2 reactions and 2 genes.
The model assigns no subsystems; reactions are grouped by the KEGG pathway of their KEGG reaction, so a group may be only a fragment of its pathway. Arrows are two-way because the pipeline did not curate directions.

- H2O + dTDP-4-dehydro-6-deoxy-alpha-D-glucose <=> dTDP-alpha-D-glucose in the intracellular. dTDPglucose 4,6-hydro-lyase (EC 4.2.1.46), encoded by ECL_03351. KEGG R06513.
- H(+) + diphosphate(3-) + dTDP-alpha-D-glucose <=> H(+) + dTTP(3-) + alpha-D-glucose 1-phosphate(2-) in the intracellular. dTTP:alpha-D-glucose-1-phosphate thymidylyltransferase (EC 2.7.7.24, 2.7.7.33), encoded by ECL_03350. KEGG R02328.

Genes: ECL_03351, ECL_03350

Subsystem: Polyketide sugar unit biosynthesis